One subsystem of AGORA 1.03 Olsenella profusa F019501, a genome-scale metabolic model of Olsenella profusa F019501: 9 reactions and 11 genes.

1. N-Acetylglucosamine-6-Phosphate Deacetylase, EC 3.5.1.25
   N-acetyl-D-glucosamine 6-phosphate(2-) + H2O -> acetate + D-Glucosamine 6-phosphate  (cytosol)
   Genes: g.207382.CDS.1181

2. Glucosamine-6-Phosphate Deaminase, EC 3.5.99.6
   D-Glucosamine 6-phosphate + H2O -> D-Fructose 6-phosphate + Ammonium  (cytosol)
   Genes: g.207382.CDS.1872

3. Glutamine-Fructose-6-Phosphate Transaminase, EC 2.6.1.16
   D-Fructose 6-phosphate + L-glutamine -> D-Glucosamine 6-phosphate + L-glutamate(1-)  (cytosol)
   Genes: g.207382.CDS.2011 or g.207382.CDS.1382

4. Hexokinase (D-Glucosamine:ATP), EC 2.7.1.1, 2.7.1.8
   ATP + D-Glucosamine -> ADP + D-Glucosamine 6-phosphate + H+  (cytosol)
   Genes: g.207382.CDS.2397

5. UDP-N-Acetylglucosamine Diphosphorylase, EC 2.7.7.23
   N-Acetyl-D-glucosamine 1-phosphate + H+ + UTP -> Diphosphate + UDP-N-acetyl-alpha-D-glucosamine(2-)  (cytosol)
   Genes: (g.207382.CDS.625 and g.207382.CDS.625) or g.207382.CDS.758

6. UDP-N-Acetylglucosamine 4-Epimerase, EC 5.1.3.2, 5.1.3.7
   UDP-N-acetyl-alpha-D-glucosamine(2-) <-> UDP-N-acetyl-D-galactosamine(2-)  (cytosol)
   Genes: g.207382.CDS.55 or g.207382.CDS.1011

7. UDP-N-acetylglucosamine acyltransferase, EC 2.3.1.129
   (R)-3-Hydroxytetradecanoyl-[acyl-carrier protein] + UDP-N-acetyl-alpha-D-glucosamine(2-) <-> acyl carrier protein + UDP-3-O-(3-hydroxytetradecanoyl)-N-acetylglucosamine  (cytosol)
   Genes: unknown gene

8. UDP-N-acetylglucosamine 1-carboxyvinyltransferase (EC 2.5.1.7)
   Phosphoenolpyruvate + UDP-N-acetyl-alpha-D-glucosamine(2-) <-> phosphate + UDP-N-acetyl-3-O-(1-carboxyvinyl)-D-glucosamine  (cytosol)
   Genes: g.207382.CDS.531

9. UDPgalactopyranose mutase, EC 5.4.99.9
   UDP-D-galactose(2-) -> UDP-D-galacto-1,4-furanose  (cytosol)
   Genes: g.207382.CDS.1364

Genes: g.207382.CDS.1181, g.207382.CDS.1872, g.207382.CDS.2011, g.207382.CDS.1382, g.207382.CDS.2397, g.207382.CDS.55, g.207382.CDS.1011, g.207382.CDS.531, g.207382.CDS.625, g.207382.CDS.758, g.207382.CDS.1364

Subsystem: Aminosugar metabolism